# Galactose metabolism - Marinobacter sp. MMG032
KEGG pathway mamm00052
Organism: Marinobacter sp. MMG032 (Prokaryotes > Bacteria > other Gammaproteobacteria > Marinobacter)
Projected from a reference pathway through KEGG orthologs, so not all of it need apply to this organism.
Only part of this genome's gene assignments is listed here.
Class: Metabolism > Carbohydrate metabolism

Reactions:
D-Glucose 1-phosphate <=> UDP-glucose. UTP + D-Glucose 1-phosphate <=> Diphosphate + UDP-glucose (R00289, EC 2.7.7.9). Catalysed by UTP--glucose-1-phosphate uridylyltransferase: galU (ABNF92_19265).
